One subsystem of Rhodobacter_CACIA_14H1_SEED_model (rtsantos3/RiceMM), a genome-scale metabolic model of an organism or community that the file does not name: 3 reactions and 4 genes.
The model file names no subsystems; reactions are grouped by the subsystem or pathway that their identifiers have in BiGG, VMH, KEGG or MetaCyc, so a group may be only a fragment of its pathway.

1. L-Alanine:3-oxopropanoate aminotransferase, EC 2.6.1.18
   3-Oxopropanoate + L-Alanine <=> beta-Alanine + Pyruvate  (cytosol_0)
   Genes: kb|g.220339.CDS.1388 or kb|g.220339.CDS.3330

2. Pantoate beta alanine ligase AMP forming, EC 6.3.2.1
   beta-Alanine + ATP + Pantoate => AMP + PAN + PPi  (cytosol_0)
   Genes: kb|g.220339.CDS.966

3. 3-Oxopropanoate:NAD+ oxidoreductase (decarboxylating,, EC 1.2.1.18, 1.2.1.27
   NAD + CoA + 3-Oxopropanoate <=> CO2 + NADH + Acetyl-CoA  (cytosol_0)
   Genes: kb|g.220339.CDS.2766

Genes: kb|g.220339.CDS.1388, kb|g.220339.CDS.3330, kb|g.220339.CDS.966, kb|g.220339.CDS.2766

Subsystem: beta-Alanine metabolism